Path2Models BMID000000141764: Zeatin biosynthesis
Organism: Pelobacter carbinolicus (strain DSM 2380 / Gra Bd 1)
1 reaction and 2 genes.
The model assigns no subsystems; reactions are grouped by the KEGG pathway of their KEGG reaction, so a group may be only a fragment of its pathway. Arrows are two-way because the pipeline did not curate directions.

- Dimethylallyl diphosphate + polynucleotide ⇌ diphosphate(3-) + tRNA containing 6-isopentenyladenosine in the intracellular. delta2-isopentenyl-diphosphate:tRNA isopentenyltransferase (EC 2.5.1.75, 2.5.1.8), encoded by Pcar_1305 or Pcar_3100. KEGG R01122.